Tyrosine metabolism in Acinetobacter haemolyticus TG19599
Subsystem of AGORA2 Acinetobacter haemolyticus TG19599, a genome-scale metabolic model of Acinetobacter haemolyticus TG19599, version 2.01. It holds 8 reactions and 22 genes.

1. 3, 4-Dihydroxyphenylethyleneglycol:NAD+ Oxidoreductase (34DHOXPEGOX), EC 1.1.1.1
   3,4-Dihydroxymandelaldehyde + H+ + NADH <-> 3,4-Dihydroxyphenylethyleneglycol + NAD+  (cytosol)
   Genes: B793_RS0113010 or B793_RS0115600 or mdh or DS737_RS03760 or B793_RS0104655 or B793_RS0111015
   Rhea 31150; KEGG R04880; MetaNetX MNXR94833

2. 5 carboxymethyl 2 hydroxymuconate delta isomerase (5CM2HMUDI), EC 5.3.3.10
   5-Carboxymethyl-2-hydroxymuconate <-> 5-Carboxy-2-oxohept-3-enedioate  (cytosol)
   Genes: B793_RS0114105
   MetaNetX MNXR81415

3. Gentisate:oxygen 1,2-oxidoreductase (decyclizing) (GNSTOR)
   2,5-dihydroxybenzoate + O2 <-> H+ + Maleylpyruvate  (cytosol)
   Genes: B793_RS0108065 or WP_005082450.1

4. 3-Maleylpyruvate cis-trans-isomerase (MPTI)
   Maleylpyruvate <-> 3-Fumarylpyruvate  (cytosol)
   Genes: DS737_RS15760

5. prephenate dehydrogenase (PPND), EC 1.3.1.12
   NAD+ + Prephenate -> 3-(4-hydroxyphenyl)pyruvate + CO2 + NADH  (cytosol)
   Genes: B793_RS0102350
   MetaNetX MNXR4402

6. Tyrosine Transaminase (TYRTA), EC 2.6.1.1, 2.6.1.5, 2.6.1.57, 2.6.1.9
   2-Oxoglutarate + L-tyrosine <-> 3-(4-hydroxyphenyl)pyruvate + L-glutamate  (cytosol)
   Genes: (B793_RS0113590 or B793_RS0113555 or B793_RS0115605 or B793_RS0105705 or B793_RS0102650 or WP_004640008.1) or B793_RS0107605 or (B793_RS0103190 and unknown gene)
   KEGG R00734; MetaNetX MNXR105000

7. PrephenateNADP+ oxidoreductase(decarboxylating) (PPND2), EC 1.3.1.13
   NADP+ + Prephenate -> 3-(4-hydroxyphenyl)pyruvate + CO2 + NADPH  (cytosol)
   Genes: B793_RS0102350
   MetaNetX MNXR4403

8. ATP:[protein]-L-tyrosine O-phosphotransferase (receptor-type) (PTPT)
   ATP + H+ + Protein tyrosine <-> Protein Tyrosine Phosphate + ADP  (cytosol)
   Genes: WP_017394443.1 or DS737_RS07800 or WP_004641648.1